# Cardiolipin Biosynthesis CL(i-13:0/a-25:0/a-21:0/i-20:0) (SMP0056645, PW057563)

Organism: Homo sapiens
Category: Disease

## Description
Cardiolipin (CL) is an important component of the inner mitochondrial membrane where it constitutes about 20% of the total lipid composition. It is essential for the optimal function of numerous enzymes that are involved in mitochondrial energy metabolism. (Wikipedia) Cardiolipin biosynthesis occurs mainly in the mitochondria, but there also exists an alternative synthesis route for CDP-diacylglycerol that takes place in the endoplasmic reticulum. This second route may supplement this pathway. All membrane-localized enzymes are coloured dark green in the image. First, dihydroxyacetone phosphate (or glycerone phosphate) from glycolysis is used by the cytosolic enzyme glycerol-3-phosphate dehydrogenase [NAD(+)] to synthesize sn-glycerol 3-phosphate. Second, the mitochondrial outer membrane enzyme glycerol-3-phosphate acyltransferase esterifies an acyl-group to the sn-1 position of sn-glycerol 3-phosphate to form 1-acyl-sn-glycerol 3-phosphate (lysophosphatidic acid or LPA). Third, the enzyme 1-acyl-sn-glycerol-3-phosphate acyltransferase converts LPA into phosphatidic acid (PA or 1,2-diacyl-sn-glycerol 3-phosphate) by esterifying an acyl-group to the sn-2 position of the glycerol backbone. PA is then transferred to the inner mitochondrial membrane to continue cardiolipin synthesis. Fourth, magnesium-dependent phosphatidate cytidylyltransferase catalyzes the conversion of PA into CDP-diacylglycerol. Fifth, CDP-diacylglycerol--glycerol-3-phosphate 3-phosphatidyltransferase synthesizes phosphatidylglycerophosphate (PGP). Sixth, phosphatidylglycerophosphatase and protein-tyrosine phosphatase dephosphorylates PGP to form phosphatidylglycerol (PG). Last, cardiolipin synthase catalyzes the synthesis of cardiolipin by transferring a phosphatidyl group from a second CDP-diacylglycerol to PG. It requires a divalent metal cation cofactor. Newly synthesized cardiolipins undergo remodeling, a process carried out by the enzyme tafazzin. A mutated tafazzin gene disrupts this post-synthetic remodeling and causes Barth syndrome (BTHS), an X-linked human disease (PMID: 16973164). BTHS patients seem to lack acyl specificity and consequently, many potential cardiolipin species can exist (PMID: 16226238).

## Proteins
Phosphatidate cytidylyltransferase 2 (CDS2, O95674); Cardiolipin synthase (CRLS1, Q9UJA2); CDP-diacylglycerol--glycerol-3-phosphate 3-phosphatidyltransferase, mitochondrial (PGS1, Q32NB8); Glycerol-3-phosphate acyltransferase 1, mitochondrial (GPAM, Q9HCL2); Glycerol-3-phosphate dehydrogenase [NAD(+)], cytoplasmic (GPD1, P21695); Phosphatidylglycerophosphatase and protein-tyrosine phosphatase 1 (PTPMT1, Q8WUK0); 1-acyl-sn-glycerol-3-phosphate acyltransferase epsilon (AGPAT5, Q9NUQ2)

## Metabolites
Anteisopentacosanoyl-CoA; CDP-DG(a-21:0/i-20:0); CDP-DG(i-13:0/a-25:0); CL(i-13:0/a-25:0/a-21:0/i-20:0); Coenzyme A; Cytidine monophosphate; Cytidine triphosphate; Dihydroxyacetone phosphate; Glycerol 3-phosphate; Hydrogen Ion; Isotridecanoyl-CoA; LPA(i-13:0/0:0); NAD; NADH; PA(i-13:0/a-25:0); PG(i-13:0/a-25:0); PGP(i-13:0/a-25:0); Phosphate; Pyrophosphate; Water

## Reactions
1. NADH + Dihydroxyacetone phosphate + Hydrogen Ion => NAD + Glycerol 3-phosphate; enzyme: Glycerol-3-phosphate dehydrogenase [NAD(+)], cytoplasmic (GPD1)
2. Isotridecanoyl-CoA + Glycerol 3-phosphate => Coenzyme A + LPA(i-13:0/0:0); enzyme: Glycerol-3-phosphate acyltransferase 1, mitochondrial (GPAM)
3. LPA(i-13:0/0:0) + Anteisopentacosanoyl-CoA => Coenzyme A + PA(i-13:0/a-25:0); enzyme: 1-acyl-sn-glycerol-3-phosphate acyltransferase epsilon (AGPAT5)
4. Cytidine triphosphate + PA(i-13:0/a-25:0) => CDP-DG(i-13:0/a-25:0) + Pyrophosphate; enzyme: Phosphatidate cytidylyltransferase 2 (CDS2); EC 2.7.7.41
5. CDP-DG(i-13:0/a-25:0) + Glycerol 3-phosphate => Cytidine monophosphate + PGP(i-13:0/a-25:0); enzyme: CDP-diacylglycerol--glycerol-3-phosphate 3-phosphatidyltransferase, mitochondrial (PGS1); EC 2.7.8.5
6. Water + PGP(i-13:0/a-25:0) => PG(i-13:0/a-25:0) + Phosphate; enzyme: Phosphatidylglycerophosphatase and protein-tyrosine phosphatase 1 (PTPMT1)
7. CDP-DG(a-21:0/i-20:0) + PG(i-13:0/a-25:0) => Cytidine monophosphate + CL(i-13:0/a-25:0/a-21:0/i-20:0); enzyme: Cardiolipin synthase (CRLS1)

## Linked pathways
Glycolysis via Dihydroxyacetone phosphate

## References
PMID 16678169, PMID 21173190, PMID 22409430, PMID 18238778, PMID 16460752, PMID 24549054, PMID 7772607, PMID 14702039, PMID 17974005